haeplu (asaldivar93/haematococcus_lacustris): G Exchange
Organism: an organism or community that the file does not name
52 reactions.

Boundary reactions, extracellular, both ways: H+; H2O; Phosphate; Nitrate; Sulfate; Fe2+; Fe3+; Magnesium; Sodium; photon (380 to 750 nm, visible spectrum); O2; CO2; btn; thm; ncam.
Boundary reactions, extracellular, leaves the system: Ammonium; Bicarbonate; Acetate; D-Ribose; Nitrite; L-Histidine; Urea; acetamide; Guanine; Adenine; Allantoate; Allantoin; Hypoxanthine; L-Ornithine; L-Glutamine; Urate; L-Leucine; L-Arginine; HSO3; Sulfur; Selenite; Ethanol; Formate; H2; Glycolate; Succinate; D-Lactate; 6-Mercaptopurine; Thioguanine; Tegafur; 5-Fluorouracil; Citalopram; Lidocaine; glc-A; met-L; trp-L; gly.